Triacylglycerol Degradation TG(22:1(13Z)/18:3(9Z,12Z,15Z)/18:0) (SMP0014126, PW014990)

Organism: Arabidopsis thaliana
Category: Metabolite Pathway / Metabolic

Description:
In higher plants, the primary seed storage reserve is triacylglycerol rather than carbohydrates. Thus, triacylglycerol degradation is an important pathway from which plants obtain energy for growth. First, triacylglycerol lipase, an enzyme localized to the oil body (storage vacuole) membrane, catalyzes the conversion of a triglyceride into a 1,2-diglyceride. Second, the predicted enzyme diglyceride lipase (coloured orange in the image) is theorized to catalyze the conversion of a 1,2-diglyceride iinto a 2-acylglycerol. Third, a 2-acylglycerol is spontaneously converted into a 1-monoglyceride. Fourth, acylhydrolase catalyzes the conversion of a 1-monoglyceride into glycerol. Fifth, glycerol kinase catalyzes the conversion of glycerol into glycerol 3-phosphate. Sixth, glycerol-3-phosphate dehydrogenase (coloured dark green in the image), localized to the mitochondrial inner membrane, catalyzes the conversion of glycerol 3-phosphate into glycerone phosphate.

Steps:
1. Water + TG(22:1(13Z)/18:3(9Z,12Z,15Z)/18:0) => Stearic acid + Hydrogen Ion + DG(22:1(13Z)/18:3(9Z,12Z,15Z)/0:0); catalysed by triacylglycerol lipase (SDP1); EC 3.1.1.3
2. Water + DG(22:1(13Z)/18:3(9Z,12Z,15Z)/0:0) => MG(0:0/18:3(9Z,12Z,15Z)/0:0) + Hydrogen Ion + Erucic acid; catalysed by diglyceride lipase (?); EC 3.1.1.34/3.1.1.79
3. MG(0:0/18:3(9Z,12Z,15Z)/0:0) => MG(18:3(9Z,12Z,15Z)/0:0/0:0); spontaneous
4. Water + MG(18:3(9Z,12Z,15Z)/0:0/0:0) => Glycerol + Alpha-Linolenic acid + Hydrogen Ion; catalysed by acylhydrolase (DSEL); EC 3.1.1.23
5. Glycerol + Adenosine triphosphate <=> Adenosine diphosphate + Hydrogen Ion + Glycerol 3-phosphate; catalysed by glycerol kinase (NHO1); EC 2.7.1.30
6. Transport: Glycerol 3-phosphate [Cytosol] => Glycerol 3-phosphate [Mitochondrial Inner Membrane]; transporter: glycerol 3-phosphate transporter (?)
7. Glycerol 3-phosphate + an electron-transfer quinone => Glycerone phosphate + electron-transfer quinol; catalysed by glycerol-3-phosphate dehydrogenase (SDP6); EC 1.1.5.3

Linked pathways:
diacylglycerol and triacylglycerol biosynthesis via TG(22:1(13Z)/18:3(9Z,12Z,15Z)/18:0)

Proteins:
glycerol kinase (NHO1, Q9M8L4); acylhydrolase (DSEL, O49523); glycerol 3-phosphate transporter (?, Z0Z000); glycerol-3-phosphate dehydrogenase (SDP6, Q9SS48); diglyceride lipase (?, Z0Z000); triacylglycerol lipase (SDP1, Q9LZA6)

Metabolites:
Adenosine diphosphate; Adenosine triphosphate; Alpha-Linolenic acid; DG(22:1(13Z)/18:3(9Z,12Z,15Z)/0:0); Erucic acid; Glycerol; Glycerol 3-phosphate; Glycerone phosphate; Hydrogen Ion; MG(0:0/18:3(9Z,12Z,15Z)/0:0); MG(18:3(9Z,12Z,15Z)/0:0/0:0); Stearic acid; TG(22:1(13Z)/18:3(9Z,12Z,15Z)/18:0); Water; an electron-transfer quinone; electron-transfer quinol

References:
PMID 22303259, PMID 21477884, PMID 14756771, PMID 12586344, PMID 11130712, PMID 27862469, PMID 11130713